Alternate Carbon Metabolism in an organism or community that the file does not name
Subsystem of updated_calvin_cycle (AzizBenA/iABA974_SoF1_GEM), a genome-scale metabolic model of an organism or community that the file does not name. It holds 116 reactions and 101 genes.
The model file names no subsystems; reactions are grouped by the subsystem or pathway that their identifiers have in BiGG, VMH, KEGG or MetaCyc, so a group may be only a fragment of its pathway.

- 2-Dehydro-D-gluconate + H+ + NADH → D-Gluconate + NAD+ in the cytosol. 2-dehydro-D-gluconate reductase (NADH), encoded by AAFOLC_20345. Rhea 27910, 27911; MetaNetX MNXR94783.
- D-Gluconate + NAD+ ⇌ 5-Dehydro-D-gluconate + H+ + NADH in the cytosol. 5-keto-D-gluconate 5-reductase, encoded by AAFOLC_21210.
- 5-Dehydro-D-gluconate + H+ + NADPH → D-Gluconate + NADP+ in the cytosol. 5-dehydro-D-gluconate reductase (EC 1.1.1.69), encoded by AAFOLC_21210. Rhea 23936, 23937; KEGG R01740; MetaNetX MNXR95065.
- 5-Dehydro-D-gluconate + H+ + NADH ⇌ L-Idonate + NAD+ in the cytosol. L-idonate 5-dehydrogenase (EC 1.1.1.264, 1.1.1.366), no gene assigned. Rhea 21172, 21173; KEGG R05683; MetaNetX MNXR100801.
- 2-Dehydro-D-gluconate + H+ + NADPH → D-Gluconate + NADP+ in the cytosol. 2-dehydro-D-gluconate reductase (NADPH) (EC 1.1.1.215), encoded by AAFOLC_20345. Rhea 16653, 16654; KEGG R01739; MetaNetX MNXR94784.
- 2-Hydroxyhepta-2-4-dienedioate + H2O → 2,4-Dihydroxyhept-2-enedioate in the cytosol. 2hh24dd hydratase, encoded by AAFOLC_18640. MetaNetX MNXR137939.
- 2,4-Dihydroxyhept-2-enedioate → Pyruvate + Succinic semialdehyde in the cytosol. 2,4-dihydroxyhept-2-ene-1,7-dioic acid aldolase (EC 4.1.2.52), encoded by AAFOLC_18675 or (AAFOLC_06970 and AAFOLC_18675). KEGG R01647; MetaNetX MNXR138233.
- Methylisocitrate ⇌ Pyruvate + Succinate in the cytosol. Methylisocitrate lyase (EC 4.1.3.30), no gene assigned. Rhea 16809, 16810; KEGG R00409; MetaNetX MNXR101415.
- 3-Methylbutanoic acid + Succinyl-CoA ⇌ Isovaleryl-CoA + Succinate in the cytosol. 3-oxoacid CoA-transferase (Succinyl-CoA: 3-methylbutanoate), encoded by AAFOLC_20945. MetaNetX MNXR102149.
- FAD + Isovaleryl-CoA ⇌ 3-Methylbut-2-enoyl-CoA + FADH2 in the cytosol. 3-Methylbutanoyl-CoA:(acceptor) 2,3-oxidoreductase (EC 1.3.8.4, 1.3.8.7, 1.3.99.10), encoded by AAFOLC_03950 or AAFOLC_13455. Rhea 12276, 12277; KEGG R04095; MetaNetX MNXR95318.
- Propanoyl-CoA + Succinate → Propionate (n-C3:0) + Succinyl-CoA in the cytosol. Propanoyl-CoA: succinate CoA-transferase (EC 2.8.3.1), encoded by AAFOLC_22360. MetaNetX MNXR103103.
- ATP + CoA + Propionate (n-C3:0) → ADP + Phosphate + Propanoyl-CoA in the cytosol. Acetate-CoA ligase (ADP-forming) (EC 6.2.1.13), encoded by AAFOLC_07520. MetaNetX MNXR95221.
- H2O + Oxaloacetate + Propanoyl-CoA → 2-Methylcitrate + CoA + H+ in the cytosol. 2-methylcitrate synthase (EC 2.3.3.5), no gene assigned. Rhea 23780, 23781; KEGG R00931; MetaNetX MNXR101417.
- 2-Methylcitrate → Cis-2-Methylaconitate + H2O in the cytosol. 2-methylcitrate dehydratase (EC 4.2.1.79), no gene assigned. Rhea 17725, 17726; KEGG R04424; MetaNetX MNXR101413.
- Cis-2-Methylaconitate + H2O ⇌ Methylisocitrate in the cytosol. 2-methylisocitrate dehydratase (EC 4.2.1.99), encoded by AAFOLC_09635. Rhea 17941, 17942; KEGG R04425; MetaNetX MNXR101580.
- NADP+ + Propanoyl-CoA ⇌ H+ + NADPH + Propenoyl-CoA in the cytosol. Propanoyl-CoA:NADP+ 2-oxidoreductase (EC 1.3.1.-, 1.3.1.84), encoded by AAFOLC_18695. Rhea 26454, 26455; KEGG R00919; MetaNetX MNXR102415.
- Phosphate + Propanoyl-CoA → CoA + Propanoyl phosphate in the cytosol. Phosphate acetyltransferase (EC 2.3.1.222, 2.3.1.8), encoded by AAFOLC_09275. Rhea 28046, 28047; KEGG R00921; MetaNetX MNXR102416.
- ADP + Propanoyl phosphate ⇌ ATP + Propionate (n-C3:0) in the cytosol. Propionate kinase (EC 2.7.2.15), encoded by AAFOLC_10190 or AAFOLC_15495 or AAFOLC_22330. MetaNetX MNXR95897.
- Succinyl-CoA → (S)-Methylmalonyl-CoA in the cytosol. Methylmalonyl-CoA mutase, encoded by AAFOLC_00700. MetaNetX MNXR101660.
- H+ + (S)-Methylmalonyl-CoA → CO2 + Propanoyl-CoA in the cytosol. Methylmalonyl-CoA decarboxylase (EC 4.1.1.41, 4.1.1.9), encoded by AAFOLC_07955. Rhea 21396, 21397; KEGG R00923; MetaNetX MNXR101656.
- (R)-Methylmalonyl-CoA ⇌ (S)-Methylmalonyl-CoA in the cytosol. Methylmalonyl-CoA epimerase (EC 5.1.99.1), encoded by AAFOLC_20850. Rhea 20553, 20554; KEGG R02765; MetaNetX MNXR101657.
- Succinyl-CoA → (R)-Methylmalonyl-CoA in the cytosol. Methylmalonyl-CoA mutase (EC 5.4.99.2), encoded by AAFOLC_00700 or (AAFOLC_18420 and AAFOLC_18425). Rhea 22888, 22889; KEGG R00833; MetaNetX MNXR101661.
- D-Ribulose 5-phosphate ⇌ D-Arabinose 5-phosphate in the cytosol. Arabinose-5-phosphate isomerase (EC 5.3.1.13), encoded by AAFOLC_02770 or AAFOLC_16430. Rhea 23104, 23105; KEGG R01530; MetaNetX MNXR95132.
- N-acetylmuramate 6-phosphate + H2O → N-Acetyl-D-glucosamine 6-phosphate + D-Lactate in the cytosol. N-acetylmuramate 6-phosphate hydrolase (EC 4.2.1.126), no gene assigned. Rhea 26410, 26411; KEGG R08555; MetaNetX MNXR95273.
- N-Acetyl-D-mannosamine 6-phosphate ⇌ N-Acetyl-D-glucosamine 6-phosphate in the cytosol. N-acetylmannosamine 6-phosphate epimerase (EC 5.1.3.9), no gene assigned. Rhea 25257, 25258; KEGG R02087; MetaNetX MNXR95804.
- N-Acetylneuraminate → N-Acetyl-D-mannosamine + Pyruvate in the cytosol. N-Acetylneuraminate lyase (EC 4.1.3.3), no gene assigned. Rhea 23296, 23297; KEGG R01811; MetaNetX MNXR95296.
- D-Glyceraldehyde + H+ + NADH ⇌ Glycerol + NAD+ in the cytosol. Alcohol dehydrogenase (glycerol) (EC 1.1.1.21, 1.1.1.72), encoded by AAFOLC_02270 or AAFOLC_04685 or AAFOLC_10300 or AAFOLC_11865 or AAFOLC_19765 or AAFOLC_19960 or AAFOLC_20975. Rhea 30027, 30028; KEGG R01036; MetaNetX MNXR95709.
- Glycerol + NAD+ → Dihydroxyacetone + H+ + NADH in the cytosol. Glycerol dehydrogenase (EC 1.1.1.6), encoded by AAFOLC_02815. Rhea 13769, 13770; KEGG R01034; MetaNetX MNXR100326.
- Dihydroxyacetone + Phosphoenolpyruvate → Dihydroxyacetone phosphate + Pyruvate in the cytosol. Dihydroxyacetone phosphotransferase (EC 2.7.1.121), encoded by AAFOLC_03625. Rhea 18381, 18382; KEGG R01012; MetaNetX MNXR97364.
- L-Fuculose 1-phosphate ⇌ Dihydroxyacetone phosphate + L-Lactaldehyde in the cytosol. L-fuculose 1-phosphate aldolase (EC 4.1.2.17), encoded by AAFOLC_01020. Rhea 12933, 12934; KEGG R02262; MetaNetX MNXR99470.
- Glycerol 3-phosphate + NADP+ ⇌ Dihydroxyacetone phosphate + H+ + NADPH in the cytosol. Glycerol-3-phosphate dehydrogenase (NADP) (EC 1.1.1.94), encoded by AAFOLC_07550. Rhea 11096, 11097; KEGG R00844; MetaNetX MNXR99877.
- H2O + L-Lactaldehyde + NAD+ → 2 H+ + L-Lactate + NADH in the cytosol. Lactaldehyde dehydrogenase (EC 1.2.1.22), encoded by AAFOLC_02270 or AAFOLC_08760 or AAFOLC_10255 or AAFOLC_17480. Rhea 14277, 14278; KEGG R01446; MetaNetX MNXR101018.
- H+ + L-Lactaldehyde + NADH ⇌ (S)-Propane-1,2-diol + NAD+ in the cytosol. Lacaldehyde reductase (S-propane-1,2-diol forming) (EC 1.1.1.77), no gene assigned. Rhea 15933, 15934; KEGG R02258; MetaNetX MNXR95714.
- ATP + Glycerol → ADP + Glycerol 3-phosphate + H+ in the cytosol. Glycerol kinase (EC 2.7.1.30), encoded by AAFOLC_08115. Rhea 21644, 21645; KEGG R00847; MetaNetX MNXR100348.
- Butanol + NAD+ ⇌ Butanal + H+ + NADH in the cytosol. Alcohol dehydrogenase (butanol) (EC 1.1.1.-), encoded by AAFOLC_10300. Rhea 33199, 33200; KEGG R03544; MetaNetX MNXR95728.
- Butanal + H2O + NAD+ → Butyrate (n-C4:0) + 2 H+ + NADH in the cytosol. Aldehyde dehydrogenase (butanal, NAD), encoded by AAFOLC_08760. MetaNetX MNXR95755.
- Acetyl-CoA + Butyrate (n-C4:0) → Acetate + Butanoyl-CoA in the cytosol. Acetyl-CoA:butyrate-CoA transferase (EC 2.8.3.8), encoded by AAFOLC_03745 and AAFOLC_07070. MetaNetX MNXR96217.
- H2O + NAD+ + Phenylacetaldehyde ⇌ 2 H+ + NADH + Phenylacetic acid in the cytosol. Aldehyde dehydrogenase (phenylacetaldehyde, NAD) (EC 1.2.1.39, 1.2.1.5), encoded by AAFOLC_02270 or AAFOLC_10255 or AAFOLC_17480. Rhea 21392, 21393; KEGG R02536; MetaNetX MNXR95743.
- ATP + CoA + Phenylacetic acid → AMP + Phenylacetyl-CoA + Diphosphate in the cytosol. Phenylacetate-CoA ligase (EC 6.2.1.30), encoded by AAFOLC_02115. Rhea 20956, 20957; KEGG R02539; MetaNetX MNXR102315.
- H+ + NADPH + O2 + Phenylacetyl-CoA → H2O + NADP+ + Ring 1,2-epoxyphenylacetyl-CoA in the cytosol. Ring 1,2-phenylacetyl-CoA epoxidase (NADPH), no gene assigned. MetaNetX MNXR102314.
- Ring 1,2-epoxyphenylacetyl-CoA ⇌ 2-oxepin-2(3H)-ylideneacetyl-CoA in the cytosol. Ring 1,2-epoxyphenylacetyl-CoA isomerase (oxepin-CoA forming), encoded by AAFOLC_11600 or AAFOLC_20950. MetaNetX MNXR103993.
- 2-oxepin-2(3H)-ylideneacetyl-CoA + 2 H2O + NADP+ → 3-oxo-5,6-dehydrosuberyl-CoA + 2 H+ + NADPH in the cytosol. Oxepin-CoA hydrolase/ 3-oxo-5,6-dehydrosuberyl-CoA semialdehyde dehydrogenase (NADP+), no gene assigned. Rhea 34875, 34876; MetaNetX MNXR102240.
- 3-oxo-5,6-dehydrosuberyl-CoA + CoA → 2,3-dehydroadipyl-CoA + Acetyl-CoA in the cytosol. 3-oxo-5,6-dehydrosuberyl-CoA thiolase (EC 2.3.1.223), encoded by (AAFOLC_10660 and AAFOLC_11600) or (AAFOLC_10660 and AAFOLC_20950). Rhea 34439, 34440; MetaNetX MNXR102241.
- 2,3-dehydroadipyl-CoA + H2O ⇌ (3S)-3-Hydroxyadipyl-CoA in the cytosol. 2,3-dehydroadipyl-CoA hydratase (EC 4.2.1.17), encoded by AAFOLC_17620 or AAFOLC_20950. Rhea 34863, 34864; MetaNetX MNXR97357.
- (3S)-3-Hydroxyadipyl-CoA + NAD+ ⇌ H+ + NADH + 3-Oxoadipyl-CoA in the cytosol. 3-hydroxyadipyl-CoA dehydrogenase (NAD+) (EC 1.1.1.157, 1.1.1.35), encoded by AAFOLC_10665 or AAFOLC_10685. Rhea 34851, 34852; KEGG R06941; MetaNetX MNXR100555.
- Acetyl-CoA + Hexanoate (n-C6:0) → Acetate + Hexanoyl-CoA (n-C6:0CoA) in the cytosol. Acetyl-CoA:hexanoate-CoA transferase (EC 2.8.3.8), encoded by AAFOLC_03745 and AAFOLC_07070. MetaNetX MNXR100751.
- H2O + NADP+ + Propanal → 2 H+ + NADPH + Propionate (n-C3:0) in the cytosol. Aldehyde dehydrogenase (propanal, NADP), encoded by AAFOLC_02270. MetaNetX MNXR95754.
- Allantoate + 2 H2O + 2 H+ → CO2 + 2 Ammonium + (-)-Ureidoglycolate in the cytosol. Allantoate amidohydrolase (EC 3.5.3.9), encoded by AAFOLC_08155. Rhea 32279, 32280; MetaNetX MNXR95768.
- L-ascorbate-6-phosphate + H2O → 3-keto-L-gulonate-6-phosphate + H+ in the cytosol. L-ascorbate 6-phosphate lactonase (EC 3.1.1.-), no gene assigned. Rhea 28803, 28804; KEGG R07677; MetaNetX MNXR138067.
- 3-keto-L-gulonate-6-phosphate + H+ → CO2 + L-Xylulose 5-phosphate in the cytosol. 3-keto-L-gulonate 6-phosphate decarboxylase (EC 4.1.1.85), no gene assigned. Rhea 14353, 14354; KEGG R07125; MetaNetX MNXR100935.
- L-Xylulose 5-phosphate → L-Ribulose 5-phosphate in the cytosol. L-xylulose 5-phosphate 3-epimerase (EC 5.-.-.-, 5.1.3.22), no gene assigned. Rhea 18497, 18498; KEGG R03244; MetaNetX MNXR105224.
- L-Ribulose 5-phosphate ⇌ D-Xylulose 5-phosphate in the cytosol. L-ribulose-phosphate 4-epimerase (EC 5.1.3.4), no gene assigned. Rhea 22368, 22369; KEGG R05850; MetaNetX MNXR103434.
- Cyclic diguanosine monophosphate + H2O → 5-Phosphoguanylyl(3->5)guanosine + H+ in the cytosol. 3,5-cyclic-nucleotide phosphodiesterase, encoded by AAFOLC_02560 or AAFOLC_02905 or AAFOLC_13450 or AAFOLC_13510 or AAFOLC_16165 or AAFOLC_21900. MetaNetX MNXR96524.
- Diacetylchitobiose-6-phosphate + H2O → N-Acetyl-D-glucosamine 6-phosphate + N-Acetyl-D-glucosamine in the cytosol. Diacetylchitobiose-6-phosphate hydrolase, no gene assigned. MetaNetX MNXR96671.
- 2,5-diketo-D-gluconate + H+ + NADPH → 2-Dehydro-L-gulonate + NADP+ in the cytosol. 2,5-diketo-D-gluconate reductase, no gene assigned. MetaNetX MNXR97489.
- 2-Dehydro-L-gulonate + H+ + NADH → D-Gluconate + NAD+ in the cytosol. 2-Dehydro-L-gulonate reductase to gluconate (NADH), encoded by AAFOLC_20345. MetaNetX MNXR94785.
- 2-Dehydro-L-gulonate + H+ + NADPH → D-Gluconate + NADP+ in the cytosol. 2-Dehydro-L-gulonate reductase to gluconate (NADPH), encoded by AAFOLC_20345. MetaNetX MNXR94786.
- 2-Dehydro-L-gulonate + H+ + NADH → L-Idonate + NAD+ in the cytosol. 2-dehydro-L-gulonate reductase (NADH), encoded by AAFOLC_20345. MetaNetX MNXR94787.
- 2-Dehydro-L-gulonate + H+ + NADPH → L-Idonate + NADP+ in the cytosol. 2-dehydro-L-gulonate reductase (NADPH), encoded by AAFOLC_20345. MetaNetX MNXR94788.
- 2,5-diketo-D-gluconate + H+ + NADH → 5-Dehydro-D-gluconate + NAD+ in the cytosol. 2,5-diketo-D-gluconate reductase (NADH), encoded by AAFOLC_20345. Rhea 30103, 30104; MetaNetX MNXR97490.
- 2,5-diketo-D-gluconate + H+ + NADPH → 5-Dehydro-D-gluconate + NADP+ in the cytosol. 2,5-diketo-D-gluconate reductase (NADPH) (EC 1.1.1.215), encoded by AAFOLC_20345. Rhea 27634, 27635; KEGG R08879; MetaNetX MNXR97491.
- 2-Deoxy-D-ribose 5-phosphate → Acetaldehyde + Glyceraldehyde 3-phosphate in the cytosol. Deoxyribose-phosphate aldolase (EC 4.1.2.4), no gene assigned. Rhea 12821, 12822; KEGG R01066; MetaNetX MNXR97787.
- Acetaldehyde + H2O + NAD+ → Acetate + 2 H+ + NADH in the cytosol. Aldehyde dehydrogenase (acetaldehyde, NAD) (EC 1.2.1.3, 1.2.1.5), encoded by AAFOLC_02270 or AAFOLC_08760 or AAFOLC_09880 or AAFOLC_10255 or AAFOLC_16305 or AAFOLC_16740 or AAFOLC_16815 or AAFOLC_17480 or AAFOLC_20965. Rhea 25294, 25295; KEGG R00710; MetaNetX MNXR95749.
- Acetaldehyde + H2O + NADP+ → Acetate + 2 H+ + NADPH in the cytosol. Aldehyde dehydrogenase (acetaldehyde, NADP) (EC 1.2.1.-, 1.2.1.4, 1.2.1.5), encoded by AAFOLC_02270 or AAFOLC_10255 or AAFOLC_16815 or AAFOLC_20965. Rhea 25298, 25299; KEGG R00711; MetaNetX MNXR95750.
- D-tartrate → H2O + Oxaloacetate in the cytosol. D(-)-tartrate dehydratase (EC 4.2.1.81), encoded by AAFOLC_07645. Rhea 18289, 18290; KEGG R00340; MetaNetX MNXR97802.
- Glycerol 2-phosphate + H2O → Glycerol + Phosphate in the cytosol. Glycerol-2-phosphate phosphatase (EC 3.1.3.19), encoded by AAFOLC_09490. Rhea 13105, 13106; KEGG R01043; MetaNetX MNXR99852.
- D-Galactarate → 5-Dehydro-4-deoxy-D-glucarate + H2O in the cytosol. Galactarate dehydratase (EC 4.2.1.42), encoded by AAFOLC_11405. Rhea 16005, 16006; KEGG R05608; MetaNetX MNXR99955.
- 5-Dehydro-4-deoxy-D-glucarate → 2-Hydroxy-3-oxopropanoate + Pyruvate in the cytosol. 5-dehydro-4-deoxyglucarate aldolase (EC 4.1.2.20), encoded by AAFOLC_13345. Rhea 27726, 27727; KEGG R02754; MetaNetX MNXR100219.
- Hydroxypyruvate ⇌ 2-Hydroxy-3-oxopropanoate in the cytosol. Hydroxypyruvate isomerase (EC 5.3.1.22), encoded by AAFOLC_21810. Rhea 11952, 11953; KEGG R01394; MetaNetX MNXR100692.
- 2-Hydroxy-3-oxopropanoate + H+ + NADH ⇌ (R)-Glycerate + NAD+ in the cytosol. Tartronate semialdehyde reductase (EC 1.1.1.60), encoded by AAFOLC_16925 or AAFOLC_21815 or AAFOLC_22470. Rhea 18845, 18846; KEGG R01745; MetaNetX MNXR100682.
- Galactitol 1-phosphate + NAD+ ⇌ H+ + NADH + D-Tagatose 6-phosphate in the cytosol. Galactitol-1-phosphate dehydrogenase (EC 1.1.1.251), encoded by AAFOLC_11865. KEGG R05571; MetaNetX MNXR100275.
- D-Glucuronate ⇌ D-Fructuronate in the cytosol. Glucuronate isomerase (D-glucuronate) (EC 5.3.1.12), no gene assigned. Rhea 13049, 13050; KEGG R01482; MetaNetX MNXR100468.
- D-Mannonate + NAD+ ⇌ D-Fructuronate + H+ + NADH in the cytosol. Mannonate oxidoreductase (EC 1.1.1.57), no gene assigned. Rhea 15729, 15730; KEGG R02454; MetaNetX MNXR101389.
- ATP + D-Mannose → ADP + H+ + D-Mannose 6-phosphate in the cytosol. Hexokinase (D-mannose:ATP) (EC 2.7.1.1, 2.7.1.7), no gene assigned. Rhea 11028, 11029; KEGG R01326; MetaNetX MNXR95795.
- D-Mannose 6-phosphate ⇌ D-Fructose 6-phosphate in the cytosol. Mannose-6-phosphate isomerase (EC 5.3.1.8), encoded by AAFOLC_16495. KEGG R01819; MetaNetX MNXR101382.
- D-Mannitol 1-phosphate + NAD+ ⇌ D-Fructose 6-phosphate + H+ + NADH in the cytosol. Mannitol-1-phosphate 5-dehydrogenase (EC 1.1.1.17), no gene assigned. Rhea 19661, 19662; KEGG R02703; MetaNetX MNXR101311.
- NAD+ + D-Sorbitol 6-phosphate ⇌ D-Fructose 6-phosphate + H+ + NADH in the cytosol. Sorbitol-6-phosphate dehydrogenase (EC 1.1.1.140), no gene assigned. Rhea 19837, 19838; KEGG R05607; MetaNetX MNXR104285.
- D-Mannose 1-phosphate ⇌ D-Mannose 6-phosphate in the cytosol. Phosphomannomutase (EC 5.4.2.8), encoded by AAFOLC_00030. Rhea 11140, 11141; KEGG R01818; MetaNetX MNXR101729.
- 3-Phosphohydroxypyruvate + H2O → Hydroxypyruvate + Phosphate in the cytosol. 3-phosphohydroxypyruvate phosphatase, encoded by AAFOLC_06425.
- H+ + Hydroxypyruvate + NADH → (R)-Glycerate + NAD+ in the cytosol. Hydroxypyruvate reductase (NADH) (EC 1.1.1.26, 1.1.1.29, 1.1.1.81), encoded by AAFOLC_00675 or AAFOLC_03860 or AAFOLC_05560 or AAFOLC_09670 or AAFOLC_20345. Rhea 17905, 17906; KEGG R01388; MetaNetX MNXR100325.
- H+ + Hydroxypyruvate + NADPH → (R)-Glycerate + NADP+ in the cytosol. Hydroxypyruvate reductase (NADPH) (EC 1.1.1.79, 1.1.1.81), encoded by AAFOLC_00675 or AAFOLC_03860 or AAFOLC_20300 or AAFOLC_20345. Rhea 18657, 18658; KEGG R01392; MetaNetX MNXR100336.
- H2O + Lactose → D-Galactose + D-Glucose in the periplasm. B-galactosidase (EC 3.2.1.108, 3.2.1.23), no gene assigned. Rhea 10076, 10077; KEGG R01100, R06114; MetaNetX MNXR101000.
- H2O + Maltoheptaose → D-Glucose + Maltohexaose in the cytosol. Maltodextrin glucosidase (maltoheptaose) (EC 3.2.1.20), encoded by AAFOLC_07945. MetaNetX MNXR101623.
- H2O + Maltohexaose → D-Glucose + Maltopentaose in the cytosol. Maltodextrin glucosidase (maltohexaose) (EC 3.2.1.20), encoded by AAFOLC_07945. MetaNetX MNXR101622.
- H2O + Maltopentaose → D-Glucose + Maltotetraose in the cytosol. Maltodextrin glucosidase (maltopentaose) (EC 3.2.1.20, 3.2.1.74), encoded by AAFOLC_07945. MetaNetX MNXR101621.
- H2O + Maltotetraose → D-Glucose + Maltotriose in the cytosol. Maltodextrin glucosidase (maltotetraose), encoded by AAFOLC_07945. MetaNetX MNXR101620.
- H2O + Maltotriose → D-Glucose + Maltose in the cytosol. Maltodextrin glucosidase (maltotriose) (EC 3.2.1.20), encoded by AAFOLC_07945. MetaNetX MNXR101619.
- Trehalose ⇌ Maltose in the cytosol. Maltose trehalose isomerase (EC 5.4.99.16), encoded by AAFOLC_07940. Rhea 15145, 15146; KEGG R01557, R06218; MetaNetX MNXR101757.
- Maltotetraose → Maltosyltrehalose in the cytosol. Maltooligosyltrehalose synthase (maltotetraose), encoded by AAFOLC_07935. MetaNetX MNXR101711.
- H2O + Maltosyltrehalose → Maltose + Trehalose in the cytosol. Maltooligosyltrehalose trehalohydrolase (maltosyltrehalose), no gene assigned. MetaNetX MNXR101706.
- D-Mannonate → 2-Dehydro-3-deoxy-D-gluconate + H2O in the cytosol. D-mannonate hydrolyase (EC 4.2.1.8), no gene assigned. Rhea 20097, 20098; KEGG R05606; MetaNetX MNXR138624.
- 2-Dehydro-3-deoxy-D-gluconate + ATP → 2-Dehydro-3-deoxy-D-gluconate 6-phosphate + ADP + H+ in the cytosol. 2-dehydro-3-deoxygluconokinase (EC 2.7.1.178, 2.7.1.45), encoded by AAFOLC_05710. Rhea 14797, 14798; KEGG R01541; MetaNetX MNXR138209.
- H2O + 2-Oxopent-4-enoate → 4-Hydroxy-2-oxopentanoate in the cytosol. 2-oxopent-4-enoate hydratase (EC 4.2.1.80), encoded by AAFOLC_18640. Rhea 22580, 22581; MetaNetX MNXR126136.
- 4-Hydroxy-2-oxopentanoate → Acetaldehyde + Pyruvate in the cytosol. 4-hydroxy-2-oxopentanoate aldolase (EC 4.1.2.n4, 4.1.3.39), no gene assigned. KEGG R00750; MetaNetX MNXR100679.
- 2-Phosphoglycolate + H2O → Glycolate + Phosphate in the cytosol. Phosphoglycolate phosphatase (EC 3.1.3.18), encoded by AAFOLC_07515 or AAFOLC_09800. Rhea 14369, 14370; KEGG R01334; MetaNetX MNXR102543.
- Glycolate + Ubiquinone-8 → Glyoxylate + Ubiquinol-8 in the cytosol. Glycolate oxidase, encoded by AAFOLC_04110 and AAFOLC_04115 and AAFOLC_04120. MetaNetX MNXR100339.
- L-Glutamate + Glyoxylate → 2-Oxoglutarate + Glycine in the cytosol. Glycine transaminase (EC 2.6.1.4, 2.6.1.44), encoded by AAFOLC_20155. Rhea 14089, 14090; KEGG R00372; MetaNetX MNXR100364.
- 2-Oxoglutarate + O2 + Taurine → Aminoacetaldehyde + CO2 + H+ + Sulfite + Succinate in the cytosol. Taurine dioxygenase (EC 1.14.11.17), no gene assigned. Rhea 15909, 15910; KEGG R05320; MetaNetX MNXR104730.
- Glycolate + Menaquinone 8 → Glyoxylate + Menaquinol 8 in the cytosol. Glycolate oxidase, encoded by AAFOLC_04110 and AAFOLC_04115 and AAFOLC_04120. MetaNetX MNXR100340.
- 2-Demethylmenaquinone 8 + Glycolate → 2-Demethylmenaquinol 8 + Glyoxylate in the cytosol. Glycolate oxidase, encoded by AAFOLC_04110 and AAFOLC_04115 and AAFOLC_04120. MetaNetX MNXR100341.
- D-Glucose 1-phosphate ⇌ D-Glucose 6-phosphate in the cytosol. Phosphoglucomutase (EC 5.4.2.2, 5.4.2.5, 5.4.2.8), encoded by AAFOLC_00030 or AAFOLC_22215. KEGG R08639; MetaNetX MNXR102548.
- D-Glucose 6-phosphate + UDPglucose → H+ + Alpha,alpha'-Trehalose 6-phosphate + UDP in the cytosol. Alpha,alpha-trehalose-phosphate synthase (UDP-forming) (EC 2.4.1.15), encoded by AAFOLC_22325. Rhea 18889, 18890; KEGG R00836, R06043; MetaNetX MNXR143415.
- H2O + Alpha,alpha'-Trehalose 6-phosphate → D-Glucose 6-phosphate + D-Glucose in the cytosol. Trehalose-6-phosphate hydrolase (EC 3.2.1.122, 3.2.1.93), encoded by AAFOLC_07945. Rhea 23008, 23009; KEGG R00837, R06113; MetaNetX MNXR104925.
- H2O + Alpha,alpha'-Trehalose 6-phosphate → Phosphate + Trehalose in the cytosol. Trehalose-phosphatase (EC 3.1.3.12), encoded by AAFOLC_22330. Rhea 23420, 23421; KEGG R02778, R06228; MetaNetX MNXR104926.
- H+ + D-Lactaldehyde + NADPH → (R)-Propane-1,2-diol + NADP+ in the cytosol. Propane-1,2-diol:NADP+ 1-oxidoreductase (EC 1.1.1), encoded by AAFOLC_06955. MetaNetX MNXR103108.
- Alpha-D-Ribose 1-phosphate ⇌ Alpha-D-Ribose 5-phosphate in the cytosol. Phosphopentomutase (EC 5.4.2.2, 5.4.2.7), encoded by AAFOLC_00030. MetaNetX MNXR103115.
- H2O + Sucrose → D-Fructose + D-Glucose in the cytosol. Sucrose hydrolyzing enzyme (EC 2.4.1.10, 2.4.1.4, 2.4.1.9, 3.2.1.10, 3.2.1.20, 3.2.1.26, 3.2.1.48), encoded by AAFOLC_07945. KEGG R00801, R06087; MetaNetX MNXR104638.
- H2O + Trehalose → 2 D-Glucose in the periplasm. Alpha,alpha-trehalase (periplasm) (EC 3.2.1.28), no gene assigned. Rhea 20868, 20869; KEGG R00010, R06103; MetaNetX MNXR95163.
- UDPglucose ⇌ UDPgalactose in the cytosol. UDPglucose 4-epimerase (EC 5.1.3.2), encoded by AAFOLC_01065. Rhea 22168, 22169; KEGG R00291; MetaNetX MNXR143428.
- FAD + Pentanoyl-CoA ⇌ FADH2 + Pent-2-enoyl-CoA in the cytosol. Acyl-CoA dehydrogenase (pentanoyl-CoA), encoded by AAFOLC_00800 or AAFOLC_07155 or AAFOLC_07800 or AAFOLC_10525 or AAFOLC_10690 or AAFOLC_20905. Rhea 43456, 43457; MetaNetX MNXR105196.
- Formyl-CoA(4-) + Oxalate ⇌ Formate + Oxalyl-CoA in the cytosol. Formyl-CoA Transferase (EC 2.8.3.16), encoded by AAFOLC_20420. Rhea 16545, 16546; KEGG R07290; MetaNetX MNXR99616.
- H+ + Oxalyl-CoA → CO2 + Formyl-CoA(4-) in the cytosol. Oxalyl-CoA decarboxylase (EC 4.1.1.8), encoded by AAFOLC_20435. Rhea 19333, 19334; KEGG R01908; MetaNetX MNXR102239.
- Gamma-glutamyl-gamma-butyraldehyde + H2O + NADP+ ⇌ Gamma-glutamyl-gamma aminobutyric acid + 2 H+ + NADPH in the cytosol. Gamma-glutamyl-gamma aminobutyric acid dehydrogenase (EC 1.2.1.-), encoded by AAFOLC_16815. Rhea 28410, 28411; KEGG R07418; MetaNetX MNXR100113.
- Gamma-glutamyl-gamma aminobutyric acid + H2O → 4-Aminobutanoate + L-Glutamate in the cytosol. Gamma-glutamyl-gamma-aminobutyric acid hydrolase (EC 3.5.1.94), encoded by AAFOLC_10250. Rhea 19737, 19738; KEGG R07419; MetaNetX MNXR100114.
- ATP + L-Glutamate + Putrescine → ADP + Gamma-glutamyl-putrescine + H+ + Phosphate in the cytosol. Gamma glutamyl putrescine synthase (EC 6.3.1.11), encoded by AAFOLC_00445 or AAFOLC_06360. MetaNetX MNXR100132.
- Gamma-glutamyl-putrescine + H2O + O2 → Gamma-glutamyl-gamma-butyraldehyde + Hydrogen peroxide + Ammonium in the cytosol. Gamma glutamyl putrescine oxidase, encoded by AAFOLC_00440. MetaNetX MNXR100131.

Genes: AAFOLC_20345, AAFOLC_18640, AAFOLC_21210, AAFOLC_02770, AAFOLC_16430, AAFOLC_07520, AAFOLC_02270, AAFOLC_04685, AAFOLC_10300, AAFOLC_11865, AAFOLC_19765, AAFOLC_19960, AAFOLC_20975, AAFOLC_10255, AAFOLC_17480, AAFOLC_08760, AAFOLC_09880, AAFOLC_16305, AAFOLC_16740, AAFOLC_16815, AAFOLC_20965, AAFOLC_08155, AAFOLC_03745, AAFOLC_07070, AAFOLC_02560, AAFOLC_02905, AAFOLC_13450, AAFOLC_13510, AAFOLC_16165, AAFOLC_21900, AAFOLC_05710, AAFOLC_17620, AAFOLC_20950, AAFOLC_03625, AAFOLC_18675, AAFOLC_06970, AAFOLC_07645, AAFOLC_01020, AAFOLC_20420, AAFOLC_09490, AAFOLC_07550, AAFOLC_11405, AAFOLC_10250, AAFOLC_00440, AAFOLC_00445, AAFOLC_06360, AAFOLC_13345, AAFOLC_02815, AAFOLC_04110, AAFOLC_04115, AAFOLC_04120, AAFOLC_08115, AAFOLC_20155, AAFOLC_10665, AAFOLC_10685, AAFOLC_21810, AAFOLC_06425, AAFOLC_00675, AAFOLC_03860, AAFOLC_05560, AAFOLC_09670, AAFOLC_20300, AAFOLC_16495, AAFOLC_03950, AAFOLC_13455, AAFOLC_09635, AAFOLC_07945, AAFOLC_07955, AAFOLC_20850, AAFOLC_00700, AAFOLC_18420, AAFOLC_18425, AAFOLC_07935, AAFOLC_07940, AAFOLC_20945, AAFOLC_20435, AAFOLC_10660, AAFOLC_11600, AAFOLC_02115, AAFOLC_18695, AAFOLC_07515, AAFOLC_09800, AAFOLC_00030, AAFOLC_22215, AAFOLC_10190, AAFOLC_15495, AAFOLC_22330, AAFOLC_22360, AAFOLC_06955, AAFOLC_09275, AAFOLC_22325, AAFOLC_16925, AAFOLC_21815, AAFOLC_22470, AAFOLC_01065, AAFOLC_00800, AAFOLC_07155, AAFOLC_07800, AAFOLC_10525, AAFOLC_10690, AAFOLC_20905